Pyruvate metabolism in Stanieria cyanosphaera PCC 7437
Subsystem of KBase model GCF_000317575.1, a genome-scale metabolic model of Stanieria cyanosphaera PCC 7437. It holds 11 reactions and 15 genes.
The model file names no subsystems; reactions are grouped by the subsystem or pathway that their identifiers have in BiGG, VMH, KEGG or MetaCyc, so a group may be only a fragment of its pathway.

- FAD + H+ + L-Malate <-> Oxaloacetate + FADH2 in the cytosol. (S)-Malate:(acceptor) oxidoreductase (EC 1.1.5.4), encoded by STA7437_RS18355.
- Phosphate + Oxaloacetate + H+ <-> H2O + CO2 + Phosphoenolpyruvate in the cytosol. phosphate:oxaloacetate carboxy-lyase (adding phosphate;phosphoenolpyruvate-forming) (EC 4.1.1.31), encoded by STA7437_RS18565 and STA7437_RS14470.
- 2 Cytochrome c3+ + L-Lactate <-> Pyruvate + 2 H+ + 2 Cytochrome c2+ in the cytosol. (S)-Lactate:ferricytochrome-c 2-oxidoreductase (EC 1.1.2.3), encoded by STA7437_RS22930.
- 2 Cytochrome c3+ + D-Lactate <-> Pyruvate + 2 H+ + 2 Cytochrome c2+ in the cytosol. (R)-Lactate:ferricytochrome-c 2-oxidoreductase (EC 1.1.2.4), encoded by STA7437_RS10145.
- H2O + ATP + Pyruvate -> Phosphate + AMP + Phosphoenolpyruvate + 3 H+ in the cytosol. ATP:pyruvate,water phosphotransferase (EC 2.7.9.2), encoded by STA7437_RS04345 and STA7437_RS22925 and STA7437_RS05505.
- NAD + D-Lactate <-> NADH + Pyruvate + H+ in the cytosol. (R)-Lactate:NAD+ oxidoreductase (EC 1.1.1.28), encoded by STA7437_RS10145.
- Acetyl-CoA + Formate <-> CoA + Pyruvate in the cytosol. Acetyl-CoA:formate C-acetyltransferase (EC 2.3.1.54), encoded by STA7437_RS01765 or STA7437_RS01760.
- H2O + Acetylphosphate -> Phosphate + Acetate + H+ in the cytosol. Acetyl phosphate phosphohydrolase (EC 3.6.1.7), encoded by STA7437_RS21330.
- NADP + L-Malate -> NADPH + CO2 + Pyruvate in the cytosol. (S)-Malate:NADP+ oxidoreductase(oxaloacetate-decarboxylating) (EC 1.1.1.40), encoded by STA7437_RS19435.
- H2O + (R)-S-Lactoylglutathione -> GSH + H+ + D-Lactate in the cytosol. (R)-S-Lactoylglutathione hydrolase (EC 3.1.2.6), encoded by STA7437_RS15325 and STA7437_RS12710.
- (R)-S-Lactoylglutathione <-> GSH + 2-Oxopropanal in the cytosol. (R)-S-Lactoylglutathione methylglyoxal-lyase (isomerizing) (EC 4.4.1.5), encoded by STA7437_RS18230.

Genes: STA7437_RS18355, STA7437_RS10145, STA7437_RS04345, STA7437_RS22925, STA7437_RS05505, STA7437_RS18565, STA7437_RS14470, STA7437_RS22930, STA7437_RS21330, STA7437_RS19435, STA7437_RS15325, STA7437_RS12710, STA7437_RS01765, STA7437_RS01760, STA7437_RS18230